Glutamicibacter_sp_S1_bc1_testmultiplegenomes (TheMEMOLab/SalmonMicrobialGenomeAtlas_SMGA): Methane metabolism
Organism: an organism or community that the file does not name
5 reactions and 4 genes.

- formaldehyde + D-ribulose 5-phosphate(2-) <-> D-arabino-6-Phospho-hex-3-ulose in the cytosol. D-arabino-3-Hexulose 6-phosphate formaldehyde-lyase, encoded by Glutamicibacter_sp._S1_bc1__testmultiplegenomes.RAST.CDS.2653.
- D-arabino-6-Phospho-hex-3-ulose <-> D-Fructose 6-phosphate in the cytosol. 6-phospho-3-hexuloisomerase, encoded by Glutamicibacter_sp._S1_bc1__testmultiplegenomes.RAST.CDS.2652.
- formaldehyde + H2O + NAD+ -> Formate + 2 H+ + NADH in the cytosol. aldehyde dehydrogenase (formaldehyde, NAD) (EC 1.2.1.46), encoded by Glutamicibacter_sp._S1_bc1__testmultiplegenomes.RAST.CDS.1694.
- hydroxymethylglutathione + NAD+ <-> S-formylglutathionate(1-) + H+ + NADH in the cytosol. formaldehyde dehydrogenase (EC 1.1.1, 1.1.1.284), encoded by Glutamicibacter_sp._S1_bc1__testmultiplegenomes.RAST.CDS.1793.
- S-(hydroxymethyl)glutathione(1-) + NADP+ <-> S-formylglutathionate(1-) + H+ + NADPH in the cytosol. S-(hydroxymethyl)glutathione:NADP+ oxidoreductase, encoded by Glutamicibacter_sp._S1_bc1__testmultiplegenomes.RAST.CDS.1793.

Genes: Glutamicibacter_sp._S1_bc1__testmultiplegenomes.RAST.CDS.2652, Glutamicibacter_sp._S1_bc1__testmultiplegenomes.RAST.CDS.2653, Glutamicibacter_sp._S1_bc1__testmultiplegenomes.RAST.CDS.1694, Glutamicibacter_sp._S1_bc1__testmultiplegenomes.RAST.CDS.1793